Cardiolipin Biosynthesis CL(14:0/18:4(6Z,9Z,12Z,15Z)/22:5(4Z,7Z,10Z,13Z,16Z)/14:0) (SMP0201437, PW203130)

Organism: Homo sapiens
Category: Metabolite Pathway / Metabolic

Reactions among these elements
1. Dihydroxyacetone phosphate + NADH => Glycerol 3-phosphate + NAD; catalysed by Glycerol-3-phosphate dehydrogenase [NAD(+)], cytoplasmic (GPD1)
2. Tetradecanoyl-CoA  + Glycerol 3-phosphate => Coenzyme A + LysoPA(14:0/0:0); catalysed by Glycerol-3-phosphate acyltransferase (GPAM), glycerol-3-phosphate acyltransferase
3. LysoPA(14:0/0:0) + Stearidonoyl-CoA => Coenzyme A + PA(14:0/18:4(6Z,9Z,12Z,15Z)); catalysed by 1-Acyl-sn-glycerol-3-phosphate acyltransferase epsilon

Proteins
Glycerol-3-phosphate dehydrogenase [NAD(+)], cytoplasmic (GPD1, P21695); 1-Acyl-sn-glycerol-3-phosphate acyltransferase epsilon (AGPAT5, Q9NUQ2); Phosphatidate cytidylyltransferase 2 (CDS2, O95674); CDP-diacylglycerol--glycerol-3-phosphate 3-phosphatidyltransferase, mitochondrial (PGS1, Q32NB8); Phosphatidylglycerophosphatase and protein-tyrosine phosphatase 1 (PTPMT1, Q8WUK0); Cardiolipin synthase (CRLS1, Q9UJA2); Glycerol-3-phosphate acyltransferase

Genes in the diagram
GPAM

Metabolites
Coenzyme A; Cytidine monophosphate; Cytidine triphosphate; Dihydroxyacetone phosphate; Glycerol 3-phosphate; Hydrogen Ion; LysoPA(14:0/0:0); NAD; NADH; PA(14:0/18:4(6Z,9Z,12Z,15Z)); PG(16:0/16:0); Phosphate; Pyrophosphate; Stearidonoyl-CoA; Tetradecanoyl-CoA ; Water

Description
Cardiolipin (CL) is an important component of the inner mitochondrial membrane where it constitutes about 20% of the total lipid composition. It is essential for the optimal function of numerous enzymes that are involved in mitochondrial energy metabolism (Wikipedia). Cardiolipin biosynthesis occurs mainly in the mitochondria, but there also exists an alternative synthesis route for CDP-diacylglycerol that takes place in the endoplasmic reticulum. This second route may supplement this pathway. All membrane-localized enzymes are coloured dark green in the image. First, dihydroxyacetone phosphate (or glycerone phosphate) from glycolysis is used by the cytosolic enzyme glycerol-3-phosphate dehydrogenase [NAD(+)] to synthesize sn-glycerol 3-phosphate. Second, the mitochondrial outer membrane enzyme glycerol-3-phosphate acyltransferase esterifies an acyl-group to the sn-1 position of sn-glycerol 3-phosphate to form 1-acyl-sn-glycerol 3-phosphate (lysophosphatidic acid or LPA). Third, the enzyme 1-acyl-sn-glycerol-3-phosphate acyltransferase converts LPA into phosphatidic acid (PA or 1,2-diacyl-sn-glycerol 3-phosphate) by esterifying an acyl-group to the sn-2 position of the glycerol backbone. PA is then transferred to the inner mitochondrial membrane to continue cardiolipin synthesis. Fourth, magnesium-dependent phosphatidate cytidylyltransferase catalyzes the conversion of PA into CDP-diacylglycerol. Fifth, CDP-diacylglycerol--glycerol-3-phosphate 3-phosphatidyltransferase synthesizes phosphatidylglycerophosphate (PGP). Sixth, phosphatidylglycerophosphatase and protein-tyrosine phosphatase dephosphorylates PGP to form phosphatidylglycerol (PG). Last, cardiolipin synthase catalyzes the synthesis of cardiolipin by transferring a phosphatidyl group from a second CDP-diacylglycerol to PG. It requires a divalent metal cation cofactor.

References
PMID 16678169, PMID 21173190, PMID 22409430, PMID 16460752, PMID 24549054, PMID 7772607, PMID 14702039, PMID 17974005